One subsystem of KBase model GCF_000785705.2, a genome-scale metabolic model of Methylomonas denitrificans: 9 reactions and 9 genes.
The model file names no subsystems; reactions are grouped by the subsystem or pathway that their identifiers have in BiGG, VMH, KEGG or MetaCyc, so a group may be only a fragment of its pathway.

- D-Ribulose5-phosphate -> Formate + H+ + 3-4-dihydroxy-2-butanone4-phosphate in the cytosol. D-ribulose 5-phosphate formate-lyase (L-3,4-dihydroxybutan-2-one 4-phosphate-forming) (EC 4.1.99.12), encoded by JT25_RS00460 and JT25_RS10970 and JT25_RS20790 and JT25_RS20110. KEGG R07281.
- 4--1-D-Ribitylamino-5-aminouracil + 3-4-dihydroxy-2-butanone4-phosphate <-> 2 H2O + Phosphate + H+ + 6-7-Dimethyl-8--1-D-ribityllumazine in the cytosol. 5-amino-6-(D-ribitylamino)uracil butanedionetransferase (EC 2.5.1.78), encoded by JT25_RS20795. KEGG R04457.
- H+ + 2 6-7-Dimethyl-8--1-D-ribityllumazine -> Riboflavin + 4--1-D-Ribitylamino-5-aminouracil in the cytosol. 6,7-Dimethyl-8-(1-D-ribityl)lumazine:6,7-dimethyl-8-(1-D-ribityl)lumazine 2,3-butanediyltransferase (EC 2.5.1.9), encoded by JT25_RS20785. KEGG R00066.
- ATP + Riboflavin <-> ADP + FMN + H+ in the cytosol. ATP:riboflavin 5'-phosphotransferase (EC 2.7.1.26), encoded by JT25_RS10290. KEGG R00549.
- ATP + FMN -> PPi + FAD in the cytosol. ATP:FMN adenylyltransferase (EC 2.7.7.2), encoded by JT25_RS10290. KEGG R00161.
- 3 H2O + GTP -> PPi + Formate + 3 H+ + 2,5-Diamino-6-(5'-phosphoribosylamino)-4-pyrimidineone in the cytosol. GTP 7,8-8,9-dihydrolase (diphosphate-forming) (EC 3.5.4.25), encoded by JT25_RS00460 and JT25_RS10970 and JT25_RS20790. KEGG R00425.
- H2O + H+ + 2,5-Diamino-6-(5'-phosphoribosylamino)-4-pyrimidineone -> NH3 + 5-Amino-6--5-phosphoribosylaminouracil in the cytosol. 2,5-Diamino-6-hydroxy-4-(5-phosphoribosylamino)-pyrimidine 2-aminohydrolase (EC 3.5.4.26), encoded by JT25_RS00465 and JT25_RS20775. KEGG R03459.
- NADP + 5-Amino-6--5-phosphoribitylaminouracil <-> NADPH + H+ + 5-Amino-6--5-phosphoribosylaminouracil in the cytosol. 5-amino-6-(5-phosphoribitylamino)uracil:NADP+ 1'-oxidoreductase (EC 1.1.1.193), encoded by JT25_RS20775 and JT25_RS00465. KEGG R03458.
- H2O + 5-Amino-6--5-phosphoribitylaminouracil -> Phosphate + 4--1-D-Ribitylamino-5-aminouracil in the cytosol. pyrimidine phosphatase (EC 3.1.3.-, 3.1.3.104), no gene assigned. KEGG R07280.

Genes: JT25_RS00460, JT25_RS10970, JT25_RS20790, JT25_RS20110, JT25_RS10290, JT25_RS20795, JT25_RS20785, JT25_RS00465, JT25_RS20775

Subsystem: Riboflavin metabolism